One subsystem of 548479.6 (emmamglass/ProbioticsAndWomensHealth), a genome-scale metabolic model of Mobiluncus curtisii ATCC 43063: 3 reactions and 4 genes.
The model file names no subsystems; reactions are grouped by the subsystem or pathway that their identifiers have in BiGG, VMH, KEGG or MetaCyc, so a group may be only a fragment of its pathway.
Identifiers like sufl:FIL70_14010 are KEGG genes, often of other species, which seem to stand in for this genome's matching genes.

- o-Aminomuconate + H2O -> 4-Oxalocrotonate + NH3 in the cytosol. 2-Aminomuconate Aminohydrolase (EC 3.5.99.5), encoded by sufl:FIL70_14010.
- Indole-3-acetamide + H2O -> Indoleacetate + NH3 in the cytosol. Indole Acetamide Hydrolase (EC 3.5.1.4), encoded by vei:Veis_0353 or lagg:B0E33_10030.
- NAD + CoA + 2-Oxoadipate <-> Glutaryl-CoA + NADH + CO2 in the cytosol. 2-Oxoadipate Dehydrogenase Complex (EC 1.2.4.2, 1.8.1.4, 2.3.1.61), encoded by avu:BK816_03560.

Subsystem: Tryptophan metabolism